One subsystem of KBase model GCF_000184745.1, a genome-scale metabolic model of Variovorax paradoxus EPS: 16 reactions and 25 genes.
The model file names no subsystems; reactions are grouped by the subsystem or pathway that their identifiers have in BiGG, VMH, KEGG or MetaCyc, so a group may be only a fragment of its pathway.

1. 5-Amino-2-oxopentanoate:2-oxoglutarate aminotransferase, EC 2.6.1.9
   2-Oxoglutarate + L-histidinol-phosphate <-> L-Glutamate + imidazole acetol-phosphate  (cytosol)
   Genes: VARPA_RS06260 and VARPA_RS08190 and VARPA_RS02360

2. N-Formyl-L-glutamate amidohydrolase, EC 3.5.1.68
   H2O + N-Formyl-L-glutamate <-> L-Glutamate + Formate  (cytosol)
   Genes: VARPA_RS00960

3. 1-(5-phospho-D-ribosyl)-ATP:diphosphate phospho-alpha-D-ribosyl-transferase, EC 2.4.2.17
   ATP + PRPP -> PPi + H+ + Phosphoribosyl-ATP  (cytosol)
   Genes: VARPA_RS06235 or VARPA_RS18430

4. Phosphoribosyl-ATP pyrophosphohydrolase, EC 3.6.1.31
   H2O + Phosphoribosyl-ATP -> PPi + 2 H+ + Phosphoribosyl-AMP  (cytosol)
   Genes: VARPA_RS06310 and VARPA_RS06305

5. 1-(5-phospho-D-ribosyl)-AMP 1,6-hydrolase, EC 3.5.4.19
   H2O + Phosphoribosyl-AMP <-> phosphoribosylformiminoaicar-phosphate  (cytosol)
   Genes: VARPA_RS06310 and VARPA_RS06305

6. N-(5'-Phospho-D-ribosylformimino)-5-amino-1- (5''-phospho-D-ribosyl)-4-imidazolecarboxamide ketol-isomerase, EC 5.3.1.16
   H+ + phosphoribosylformiminoaicar-phosphate <-> phosphoribulosylformimino-AICAR-phosphate  (cytosol)
   Genes: VARPA_RS06275

7. Imidazole-glycerol-3-phosphate synthase, EC 2.4.2.-, 4.1.3.-, 4.3.2.10
   L-Glutamine + phosphoribulosylformimino-AICAR-phosphate -> L-Glutamate + 2 H+ + D-erythro-imidazol-glycerol-phosphate + AICAR  (cytosol)
   Genes: VARPA_RS06270 and VARPA_RS06300

8. D-erythro-1-(Imidazol-4-yl)glycerol 3-phosphate hydro-lyase, EC 4.2.1.19
   D-erythro-imidazol-glycerol-phosphate -> H2O + imidazole acetol-phosphate  (cytosol)
   Genes: VARPA_RS06265

9. L-Histidinol-phosphate phosphohydrolase, EC 3.1.3.15
   H2O + L-histidinol-phosphate -> Phosphate + L-Histidinol  (cytosol)
   Genes: VARPA_RS26880

10. L-Histidinol:NAD+ oxidoreductase, EC 1.1.1.23
   NAD + L-Histidinol <-> NADH + H+ + L-Histidinal  (cytosol)
   Genes: VARPA_RS06240

11. L-Histidinal:NAD+ oxidoreductase, EC 1.1.1.23
   H2O + NAD + L-Histidinal -> NADH + 2 H+ + L-Histidine  (cytosol)
   Genes: VARPA_RS06240

12. L-histidine ammonia-lyase (urocanate-forming), EC 4.3.1.3
   L-Histidine -> NH3 + Urocanate  (cytosol)
   Genes: VARPA_RS00915

13. 4,5-Dihydro-4-oxo-5-imidazolepropanoate hydro-lyase, EC 4.2.1.49
   H+ + 4-Imidazolone-5-propanoate <-> H2O + Urocanate  (cytosol)
   Genes: VARPA_RS00920

14. 4-imidazolone-5-propanoate amidohydrolase, EC 3.5.2.7
   H2O + H+ + 4-Imidazolone-5-propanoate -> N-Formimino-L-glutamate  (cytosol)
   Genes: VARPA_RS00950

15. N-Formimino-L-glutamate iminohydrolase, EC 3.5.3.13
   H2O + N-Formimino-L-glutamate <-> NH3 + N-Formyl-L-glutamate  (cytosol)
   Genes: VARPA_RS00955

16. Imidazole acetaldehyde:NAD+ oxidoreductase, EC 1.2.1.3
   H2O + NAD + Imidazole acetaldehyde -> NADH + 2 H+ + 4-Imidazoleacetate  (cytosol)
   Genes: VARPA_RS17450 and VARPA_RS19005 and VARPA_RS12645 and VARPA_RS17925 and VARPA_RS03070 and VARPA_RS21625 and VARPA_RS05405

Genes: VARPA_RS06260, VARPA_RS08190, VARPA_RS02360, VARPA_RS00915, VARPA_RS00955, VARPA_RS06235, VARPA_RS18430, VARPA_RS26880, VARPA_RS06240, VARPA_RS00960, VARPA_RS06310, VARPA_RS06305, VARPA_RS06275, VARPA_RS00950, VARPA_RS06270, VARPA_RS06300, VARPA_RS17450, VARPA_RS19005, VARPA_RS12645, VARPA_RS17925, VARPA_RS03070, VARPA_RS21625, VARPA_RS05405, VARPA_RS00920, VARPA_RS06265

Subsystem: Histidine metabolism